A KEGG organism pathway
Organism: Halothece sp. PCC 7418 (Prokaryotes > Bacteria > Cyanobacteriota > Halothece)
Derived from the reference map by orthology, which does not show that the pathway is active here.

[Reaction sequence 1]
1) CO2 + D-Ribulose 1,5-bisphosphate <=> 3-Phospho-D-glycerate. D-Ribulose 1,5-bisphosphate + CO2 + H2O <=> 2 3-Phospho-D-glycerate (R00024, EC 4.1.1.39). Catalysed by ribulose-bisphosphate carboxylase large chain: PCC7418_3537; ribulose-bisphosphate carboxylase small chain: PCC7418_3539.
2) 3-Phospho-D-glycerate <=> 3-Phospho-D-glyceroyl phosphate. ATP + 3-Phospho-D-glycerate <=> ADP + 3-Phospho-D-glyceroyl phosphate (R01512, EC 2.7.2.3). Catalysed by phosphoglycerate kinase: PCC7418_0450.
3) 3-Phospho-D-glyceroyl phosphate <=> D-Glyceraldehyde 3-phosphate. D-Glyceraldehyde 3-phosphate + Orthophosphate + NAD+ <=> 3-Phospho-D-glyceroyl phosphate + NADH + H+ (R01061, EC 1.2.1.12, 1.2.1.59). Catalysed by glyceraldehyde 3-phosphate dehydrogenase (phosphorylating): PCC7418_2490; glyceraldehyde-3-phosphate dehydrogenase (NAD(P)+) (phosphorylating): PCC7418_0720. Alternatively: D-Glyceraldehyde 3-phosphate + Orthophosphate + NADP+ <=> 3-Phospho-D-glyceroyl phosphate + NADPH + H+ (R01063, EC 1.2.1.59). Catalysed by glyceraldehyde-3-phosphate dehydrogenase (NAD(P)+) (phosphorylating): PCC7418_0720.
4) D-Glyceraldehyde 3-phosphate <=> Glycerone phosphate (R01015, EC 5.3.1.1). Catalysed by triosephosphate isomerase (TIM): PCC7418_0315.
5) D-Glyceraldehyde 3-phosphate + Glycerone phosphate <=> D-Fructose 1,6-bisphosphate. D-Fructose 1,6-bisphosphate <=> Glycerone phosphate + D-Glyceraldehyde 3-phosphate (R01068, EC 4.1.2.13). Catalysed by fructose-bisphosphate aldolase, class I: PCC7418_2846; fructose-bisphosphate aldolase, class II: PCC7418_2847.
6) D-Fructose 1,6-bisphosphate <=> D-Fructose 6-phosphate. D-Fructose 1,6-bisphosphate + H2O <=> D-Fructose 6-phosphate + Orthophosphate (R00762, EC 3.1.3.11). Catalysed by fructose-1,6-bisphosphatase I: PCC7418_2167; fructose-1,6-bisphosphatase II / sedoheptulose-1,7-bisphosphatase: PCC7418_0733.
7) D-Fructose 6-phosphate + D-Glyceraldehyde 3-phosphate <=> D-Erythrose 4-phosphate + D-Xylulose 5-phosphate (R01067, EC 2.2.1.1). Catalysed by transketolase: PCC7418_0525.
8) D-Erythrose 4-phosphate + Glycerone phosphate <=> Sedoheptulose 1,7-bisphosphate. Sedoheptulose 1,7-bisphosphate <=> Glycerone phosphate + D-Erythrose 4-phosphate (R01829, EC 4.1.2.13). Catalysed by fructose-bisphosphate aldolase, class I: PCC7418_2846; fructose-bisphosphate aldolase, class II: PCC7418_2847.
9) From the product of step 7: D-Erythrose 4-phosphate + D-Fructose 6-phosphate <=> Sedoheptulose 7-phosphate + D-Glyceraldehyde 3-phosphate. Sedoheptulose 7-phosphate + D-Glyceraldehyde 3-phosphate <=> D-Erythrose 4-phosphate + D-Fructose 6-phosphate (R08575, EC 2.2.1.2). Catalysed by transaldolase: PCC7418_2168.
10) From the product of step 8: Sedoheptulose 1,7-bisphosphate <=> Sedoheptulose 7-phosphate. Sedoheptulose 1,7-bisphosphate + H2O <=> Sedoheptulose 7-phosphate + Orthophosphate (R01845, EC 3.1.3.11, 3.1.3.37). Catalysed by fructose-1,6-bisphosphatase II / sedoheptulose-1,7-bisphosphatase: PCC7418_0733.
11) Sedoheptulose 7-phosphate + D-Glyceraldehyde 3-phosphate <=> D-Ribose 5-phosphate + D-Xylulose 5-phosphate (R01641, EC 2.2.1.1). Catalysed by transketolase: PCC7418_0525.
12) D-Ribose 5-phosphate <=> D-Ribulose 5-phosphate (R01056, EC 5.3.1.6). Catalysed by ribose 5-phosphate isomerase A: PCC7418_1921.
13) From the product of step 11: D-Xylulose 5-phosphate <=> D-Ribulose 5-phosphate. D-Ribulose 5-phosphate <=> D-Xylulose 5-phosphate (R01529, EC 5.1.3.1). Catalysed by ribulose-phosphate 3-epimerase: PCC7418_1494.
14) D-Ribulose 5-phosphate <=> D-Ribulose 1,5-bisphosphate. ATP + D-Ribulose 5-phosphate <=> ADP + D-Ribulose 1,5-bisphosphate (R01523, EC 2.7.1.19). Catalysed by phosphoribulokinase: PCC7418_0531, PCC7418_1539.

[Reaction sequence 2]
1) beta-D-Glucose 6-phosphate <=> D-Glucono-1,5-lactone 6-phosphate. beta-D-Glucose 6-phosphate + NADP+ <=> D-Glucono-1,5-lactone 6-phosphate + NADPH + H+ (R02736, EC 1.1.1.363, 1.1.1.49). Catalysed by glucose-6-phosphate 1-dehydrogenase: PCC7418_2169. Alternatively: beta-D-Glucose 6-phosphate + NAD+ <=> D-Glucono-1,5-lactone 6-phosphate + NADH + H+ (R10907, EC 1.1.1.363). Catalysed by glucose-6-phosphate 1-dehydrogenase: PCC7418_2169.
2) D-Glucono-1,5-lactone 6-phosphate <=> 6-Phospho-D-gluconate. D-Glucono-1,5-lactone 6-phosphate + H2O <=> 6-Phospho-D-gluconate (R02035, EC 3.1.1.31). Catalysed by 6-phosphogluconolactonase: PCC7418_3055.
3) 6-Phospho-D-gluconate <=> D-Ribulose 5-phosphate. 6-Phospho-D-gluconate + NADP+ <=> D-Ribulose 5-phosphate + CO2 + NADPH + H+ (R01528, EC 1.1.1.44). Catalysed by 6-phosphogluconate dehydrogenase: PCC7418_1809. Alternatively: 6-Phospho-D-gluconate + NAD+ <=> D-Ribulose 5-phosphate + CO2 + NADH + H+ (R10221, EC 1.1.1.343). Catalysed by 6-phosphogluconate dehydrogenase: PCC7418_1809.
4) D-Ribulose 5-phosphate <=> D-Xylulose 5-phosphate. Reaction R01529 (PCC7418_1494), as in step 13 of reaction sequence 1.
5) From the product of step 3: D-Ribulose 5-phosphate <=> D-Ribose 5-phosphate. Reaction R01056 (PCC7418_1921), as in step 12 of reaction sequence 1.
6) D-Ribose 5-phosphate + D-Xylulose 5-phosphate <=> Sedoheptulose 7-phosphate + D-Glyceraldehyde 3-phosphate. Reaction R01641 (PCC7418_0525), as in step 11 of reaction sequence 1.
7) Sedoheptulose 7-phosphate + D-Glyceraldehyde 3-phosphate <=> D-Erythrose 4-phosphate + D-Fructose 6-phosphate. Reaction R08575 (PCC7418_2168), as in step 9 of reaction sequence 1.
8) D-Erythrose 4-phosphate + D-Xylulose 5-phosphate <=> D-Fructose 6-phosphate + D-Glyceraldehyde 3-phosphate. Reaction R01067 (PCC7418_0525), as in step 7 of reaction sequence 1.
9) D-Fructose 6-phosphate <=> alpha-D-Glucose 6-phosphate. alpha-D-Glucose 6-phosphate <=> D-Fructose 6-phosphate (R13199, EC 5.3.1.9). Catalysed by glucose-6-phosphate isomerase: PCC7418_3568.
10) alpha-D-Glucose 6-phosphate <=> beta-D-Glucose 6-phosphate (R02739, EC 5.3.1.9). Catalysed by glucose-6-phosphate isomerase: PCC7418_3568.

[Reaction sequence 3]
1) Sulfate <=> Adenylyl sulfate. ATP + Sulfate <=> Diphosphate + Adenylyl sulfate (R00529, EC 2.7.7.4). Catalysed by sulfate adenylyltransferase: PCC7418_1618.
2) Adenylyl sulfate <=> 3'-Phosphoadenylyl sulfate. ATP + Adenylyl sulfate <=> ADP + 3'-Phosphoadenylyl sulfate (R00509, EC 2.7.1.25). Catalysed by adenylylsulfate kinase: PCC7418_1136.
3) 3'-Phosphoadenylyl sulfate <=> Sulfite. Thioredoxin + 3'-Phosphoadenylyl sulfate <=> Thioredoxin disulfide + Sulfite + Adenosine 3',5'-bisphosphate (R02021, EC 1.8.4.8). Catalysed by phosphoadenosine phosphosulfate reductase: PCC7418_0292.
4) Sulfite <=> Hydrogen sulfide. Hydrogen sulfide + 6 Oxidized ferredoxin + 3 H2O <=> Sulfite + 6 Reduced ferredoxin + 6 H+ (R00859, EC 1.8.7.1). Catalysed by sulfite reductase (ferredoxin): PCC7418_1824.

[Reaction sequence 4]
1) Nitrate <=> Nitrite. Nitrite + H2O + 2 Oxidized ferredoxin <=> Nitrate + 2 Reduced ferredoxin (R00791, EC 1.7.7.2). Catalysed by ferredoxin-nitrate reductase: PCC7418_2411.
2) Nitrite <=> Ammonia. Ammonia + 2 H2O + 6 Oxidized ferredoxin <=> Nitrite + 6 Reduced ferredoxin + 6 H+ (R00790, EC 1.7.7.1). Catalysed by ferredoxin-nitrite reductase: PCC7418_0557.

[Reaction sequence 5 (genes listed for only part of it)]
1) Acetyl-CoA <=> Pyruvate. 2 Reduced ferredoxin + Acetyl-CoA + CO2 + 2 H+ <=> 2 Oxidized ferredoxin + Pyruvate + CoA (R01196, EC 1.2.7.1). Catalysed by pyruvate-ferredoxin/flavodoxin oxidoreductase: PCC7418_0566. Alternatively: Pyruvate + CoA + Oxidized flavodoxin <=> Acetyl-CoA + CO2 + Reduced flavodoxin (R10866, EC 1.2.8.1). Catalysed by pyruvate-ferredoxin/flavodoxin oxidoreductase: PCC7418_0566.
2) Pyruvate <=> Phosphoenolpyruvate. ATP + Pyruvate + H2O <=> AMP + Phosphoenolpyruvate + Orthophosphate (R00199, EC 2.7.9.2). Catalysed by pyruvate, water dikinase: PCC7418_1099, PCC7418_1490.
3) Phosphoenolpyruvate <=> Oxaloacetate. Orthophosphate + Oxaloacetate <=> H2O + Phosphoenolpyruvate + CO2 (R00345, EC 4.1.1.31). Catalysed by phosphoenolpyruvate carboxylase: PCC7418_3855.
4) Oxaloacetate <=> (S)-Malate. Reaction R00342. No gene is listed for this step.
5) (S)-Malate <=> Fumarate. Reaction R01082. No gene is listed for this step.
6) Fumarate <=> Succinate. Quinone + Succinate <=> Hydroquinone + Fumarate (R02164, EC 1.3.5.1). Catalysed by succinate dehydrogenase flavoprotein subunit: PCC7418_2294; succinate dehydrogenase iron-sulfur subunit: PCC7418_2301; succinate dehydrogenase cytochrome b subunit: PCC7418_2293.
7) Succinate <=> Succinyl-CoA. Reaction R00405. No gene is listed for this step.
8) Succinyl-CoA <=> 2-Oxoglutarate. Reaction R01197. No gene is listed for this step.
9) 2-Oxoglutarate <=> Isocitrate. Isocitrate + NADP+ <=> 2-Oxoglutarate + CO2 + NADPH + H+ (R00267, EC 1.1.1.42). Catalysed by isocitrate dehydrogenase: PCC7418_2146.
10) Isocitrate <=> cis-Aconitate. Isocitrate <=> cis-Aconitate + H2O (R01900, EC 4.2.1.3). Catalysed by aconitate hydratase 2 / 2-methylisocitrate dehydratase: PCC7418_3428.
11) cis-Aconitate <=> Citrate. Citrate <=> cis-Aconitate + H2O (R01325, EC 4.2.1.3). Catalysed by aconitate hydratase 2 / 2-methylisocitrate dehydratase: PCC7418_3428.
12) Citrate <=> (3S)-Citryl-CoA. Reaction R01322. No gene is listed for this step.
13) (3S)-Citryl-CoA <=> Oxaloacetate + Acetyl-CoA. Reaction R00354. No gene is listed for this step.

[Further reactions]
  Acetyl-CoA <=> Malonyl-CoA. ATP + Acetyl-CoA + HCO3- <=> ADP + Orthophosphate + Malonyl-CoA (R00742, EC 6.4.1.2). Catalysed by acetyl-CoA carboxylase, biotin carboxylase subunit: PCC7418_3279; acetyl-CoA carboxylase carboxyl transferase subunit alpha: PCC7418_0959; acetyl-CoA carboxylase carboxyl transferase subunit beta: PCC7418_0194; acetyl-CoA carboxylase biotin carboxyl carrier protein: PCC7418_2927.
  2-Hydroxymuconate <=> gamma-Oxalocrotonate (R03966, EC 5.3.2.6). Catalysed by 4-oxalocrotonate tautomerase: PCC7418_1770.
  Acetaldehyde <=> Acetyl-CoA. Acetaldehyde + CoA + NAD+ <=> Acetyl-CoA + NADH + H+ (R00228, EC 1.2.1.10). Catalysed by acetaldehyde dehydrogenase / alcohol dehydrogenase: PCC7418_0532.
  2-Hydroxy-5-methyl-cis,cis-muconate <=> 2-Oxo-5-methyl-cis-muconate (R05389, EC 5.3.2.6). Catalysed by 4-oxalocrotonate tautomerase: PCC7418_1770.
  Oxaloacetate + Acetyl-CoA <=> Citrate. Citrate + CoA <=> Acetyl-CoA + H2O + Oxaloacetate (R00351, EC 2.3.3.1). Catalysed by citrate synthase: PCC7418_1688.
  Isocitrate <=> Oxalosuccinate. Isocitrate + NADP+ <=> Oxalosuccinate + NADPH + H+ (R01899, EC 1.1.1.42). Catalysed by isocitrate dehydrogenase: PCC7418_2146.
  Oxalosuccinate <=> 2-Oxoglutarate. Oxalosuccinate <=> 2-Oxoglutarate + CO2 (R00268, EC 1.1.1.42). Catalysed by isocitrate dehydrogenase: PCC7418_2146.
  2-Oxoglutarate <=> L-Glutamate. L-Glutamate + NADP+ + H2O <=> 2-Oxoglutarate + Ammonia + NADPH + H+ (R00248, EC 1.4.1.13, 1.4.1.4). Catalysed by glutamate dehydrogenase (NADP+): PCC7418_2229; glutamate synthase (NADPH) small chain: PCC7418_1265.
  5-Oxopentanoate <=> Glutarate. 5-Oxopentanoate + NAD+ + H2O <=> Glutarate + NADH + H+ (R02401, EC 1.2.1.20). Catalysed by succinate-semialdehyde dehydrogenase / glutarate-semialdehyde dehydrogenase: PCC7418_2705.
  (S)-2-Hydroxyglutarate <=> 2-Oxoglutarate. (S)-2-Hydroxyglutarate + Quinone <=> 2-Oxoglutarate + Hydroquinone (R12217, EC 1.1.5.13). Catalysed by (S)-2-hydroxyglutarate dehydrogenase: PCC7418_1887.
  Glycine <=> L-Serine. 5,10-Methylenetetrahydrofolate + Glycine + H2O <=> Tetrahydrofolate + L-Serine (R00945, EC 2.1.2.1). Catalysed by glycine hydroxymethyltransferase: PCC7418_1525.
  2-Phospho-D-glycerate <=> Phosphoenolpyruvate. 2-Phospho-D-glycerate <=> Phosphoenolpyruvate + H2O (R00658, EC 4.2.1.11). Catalysed by enolase 1/2/3: PCC7418_2967.
  Acetate <=> Acetyl phosphate. ATP + Acetate <=> ADP + Acetyl phosphate (R00315, EC 2.7.2.1). Catalysed by acetate kinase: PCC7418_3676.
  Acetate <=> Acetyl-CoA. ATP + Acetate + CoA <=> AMP + Diphosphate + Acetyl-CoA (R00235, EC 6.2.1.1). Catalysed by acetyl-CoA synthetase: PCC7418_3606.
  10-Formyltetrahydrofolate <=> 5,10-Methenyltetrahydrofolate. 5,10-Methenyltetrahydrofolate + H2O <=> 10-Formyltetrahydrofolate + H+ (R01655, EC 3.5.4.9). Catalysed by methylenetetrahydrofolate dehydrogenase (NADP+) / methenyltetrahydrofolate cyclohydrolase: PCC7418_2600.
  5,10-Methenyltetrahydrofolate <=> 5,10-Methylenetetrahydrofolate. 5,10-Methylenetetrahydrofolate + NADP+ <=> 5,10-Methenyltetrahydrofolate + NADPH (R01220, EC 1.5.1.5). Catalysed by methylenetetrahydrofolate dehydrogenase (NADP+) / methenyltetrahydrofolate cyclohydrolase: PCC7418_2600.
  5,10-Methylenetetrahydrofolate <=> 5-Methyltetrahydrofolate. 5-Methyltetrahydrofolate + NAD+ <=> 5,10-Methylenetetrahydrofolate + NADH + H+ (R07168, EC 1.5.1.54). Catalysed by methylenetetrahydrofolate reductase (NADH): PCC7418_0548.
  5-Amino-6-(1-D-ribitylamino)uracil <=> 5-Amino-5-(4-hydroxybenzyl)-6-(D-ribitylimino)-5,6-dihydrouracil. 5-Amino-6-(1-D-ribitylamino)uracil + L-Tyrosine + S-Adenosyl-L-methionine <=> 5-Amino-5-(4-hydroxybenzyl)-6-(D-ribitylimino)-5,6-dihydrouracil + Iminoglycine + L-Methionine + 5'-Deoxyadenosine (R12161, EC 2.5.1.147). Catalysed by 5-amino-6-(D-ribitylamino)uracil---L-tyrosine 4-hydroxyphenyl transferase: PCC7418_2609.
  5-Amino-5-(4-hydroxybenzyl)-6-(D-ribitylimino)-5,6-dihydrouracil <=> 7,8-Didemethyl-8-hydroxy-5-deazariboflavin. 5-Amino-5-(4-hydroxybenzyl)-6-(D-ribitylimino)-5,6-dihydrouracil + S-Adenosyl-L-methionine <=> 7,8-Didemethyl-8-hydroxy-5-deazariboflavin + Ammonia + L-Methionine + 5'-Deoxyadenosine (R12162, EC 4.3.1.32). Catalysed by 7,8-didemethyl-8-hydroxy-5-deazariboflavin synthase: PCC7418_0903.
  (2R)-O-Phospho-3-sulfolactate <=> (2R)-3-Sulfolactate. (2R)-O-Phospho-3-sulfolactate + H2O <=> (2R)-3-Sulfolactate + Orthophosphate (R05789, EC 3.1.3.71). Catalysed by 2-phosphosulfolactate phosphatase: PCC7418_3080.
  L-Aspartate <=> 4-Phospho-L-aspartate. ATP + L-Aspartate <=> ADP + 4-Phospho-L-aspartate (R00480, EC 2.7.2.4). Catalysed by aspartate kinase: PCC7418_1848.
  4-Phospho-L-aspartate <=> L-Aspartate 4-semialdehyde. L-Aspartate 4-semialdehyde + Orthophosphate + NADP+ <=> 4-Phospho-L-aspartate + NADPH + H+ (R02291, EC 1.2.1.11). Catalysed by aspartate-semialdehyde dehydrogenase: PCC7418_3373.
  2-Dehydro-3-deoxy-6-phospho-D-gluconate <=> Pyruvate + D-Glyceraldehyde 3-phosphate. 2-Dehydro-3-deoxy-6-phospho-D-gluconate <=> D-Glyceraldehyde 3-phosphate + Pyruvate (R05605, EC 4.1.2.14). Catalysed by 2-dehydro-3-deoxyphosphogluconate aldolase / (4S)-4-hydroxy-2-oxoglutarate aldolase: PCC7418_2627.
  D-Fructose 6-phosphate <=> D-Fructose 1,6-bisphosphate. ATP + D-Fructose 6-phosphate <=> ADP + D-Fructose 1,6-bisphosphate (R00756, EC 2.7.1.11). Catalysed by ATP-dependent phosphofructokinase / diphosphate-dependent phosphofructokinase: PCC7418_0564.
  (Z)-But-2-ene-1,2,3-tricarboxylate <=> (2S,3R)-3-Hydroxybutane-1,2,3-tricarboxylate. (2S,3R)-3-Hydroxybutane-1,2,3-tricarboxylate <=> (Z)-But-2-ene-1,2,3-tricarboxylate + H2O (R04425, EC 4.2.1.99). Catalysed by aconitate hydratase 2 / 2-methylisocitrate dehydratase: PCC7418_3428.
  Acetaldehyde <=> Acetate. Acetaldehyde + NAD+ + H2O <=> Acetate + NADH + H+ (R00710, EC 1.2.1.3). Catalysed by aldehyde dehydrogenase (NAD+): PCC7418_2179.
  Acetylene <=> Ethylene. Acetylene + Reduced ferredoxin + 2 H+ + ATP + H2O <=> Ethylene + Oxidized ferredoxin + ADP + Orthophosphate (R05496, EC 1.18.6.1). Catalysed by nitrogenase molybdenum-iron protein alpha chain: PCC7418_1786; nitrogenase iron protein NifH: PCC7418_1785; nitrogenase molybdenum-iron protein beta chain: PCC7418_1787.
  Glycolate <=> Glyoxylate. Glycolate + Oxygen <=> Glyoxylate + Hydrogen peroxide (R00475, EC 1.1.3.15). Catalysed by glycolate dehydrogenase FAD-linked subunit: PCC7418_2205; glycolate dehydrogenase FAD-binding subunit: PCC7418_3760; glycolate dehydrogenase iron-sulfur subunit: PCC7418_3761.
  Glycolate <=> Glyoxylate. Glycolate + Acceptor <=> Glyoxylate + Reduced acceptor (R00476, EC 1.1.99.14). Catalysed by glycolate dehydrogenase FAD-linked subunit: PCC7418_2205; glycolate dehydrogenase FAD-binding subunit: PCC7418_3760; glycolate dehydrogenase iron-sulfur subunit: PCC7418_3761.
  Pyruvate <=> Phosphoenolpyruvate. ATP + Pyruvate <=> ADP + Phosphoenolpyruvate (R00200, EC 2.7.1.40). Catalysed by pyruvate kinase: PCC7418_1489, PCC7418_3229.
  Pyruvate <=> Acetyl-CoA. Pyruvate + CoA + NAD+ <=> Acetyl-CoA + CO2 + NADH + H+ (R00209, EC 1.2.1.104). Catalysed by pyruvate dehydrogenase E1 component subunit alpha: PCC7418_2673; pyruvate dehydrogenase E1 component subunit beta: PCC7418_3756; dihydrolipoyl dehydrogenase: PCC7418_3465; pyruvate dehydrogenase E2 component (dihydrolipoyllysine-residue acetyltransferase): PCC7418_1119.
  Pyruvate <=> Acetyl-CoA. Acetyl-CoA + Formate <=> CoA + Pyruvate (R00212, EC 2.3.1.54). Catalysed by formate C-acetyltransferase: PCC7418_0534.
  Succinate semialdehyde <=> Succinate. Succinate semialdehyde + NAD+ + H2O <=> Succinate + NADH + H+ (R00713, EC 1.2.1.16). Catalysed by succinate-semialdehyde dehydrogenase / glutarate-semialdehyde dehydrogenase: PCC7418_2705.
  Succinate semialdehyde <=> Succinate. Succinate semialdehyde + NADP+ + H2O <=> Succinate + NADPH + H+ (R00714, EC 1.2.1.16, 1.2.1.79). Catalysed by succinate-semialdehyde dehydrogenase / glutarate-semialdehyde dehydrogenase: PCC7418_2705.
  L-Glutamate <=> L-Glutamine. 2 L-Glutamate + 2 Oxidized ferredoxin <=> L-Glutamine + 2-Oxoglutarate + 2 Reduced ferredoxin + 2 H+ (R00021, EC 1.4.7.1). Catalysed by glutamate synthase (ferredoxin): PCC7418_1264, PCC7418_1589.
  L-Glutamate <=> L-Glutamine. 2 L-Glutamate + NADP+ <=> L-Glutamine + 2-Oxoglutarate + NADPH + H+ (R00114, EC 1.4.1.13). Catalysed by glutamate synthase (NADPH) small chain: PCC7418_1265.
  2-Oxoglutarate <=> Succinyl-CoA. 2-Oxoglutarate + CoA + NAD+ <=> Succinyl-CoA + CO2 + NADH + H+ (R08549, EC 1.2.1.105). Catalysed by dihydrolipoyl dehydrogenase: PCC7418_3465.
  L-Glutamate <=> L-Glutamyl-tRNA(Glu). tRNA(Glu) + L-Glutamate + ATP <=> L-Glutamyl-tRNA(Glu) + Diphosphate + AMP (R05578, EC 6.1.1.17). Catalysed by glutamyl-tRNA synthetase: PCC7418_0579.
  L-Glutamyl-tRNA(Glu) <=> (S)-4-Amino-5-oxopentanoate. L-Glutamyl-tRNA(Glu) + NADPH + H+ <=> (S)-4-Amino-5-oxopentanoate + tRNA(Glu) + NADP+ (R04109, EC 1.2.1.70). Catalysed by glutamyl-tRNA reductase: PCC7418_2513.
  (S)-4-Amino-5-oxopentanoate <=> 5-Aminolevulinate. 5-Aminolevulinate <=> (S)-4-Amino-5-oxopentanoate (R02272, EC 5.4.3.8). Catalysed by glutamate-1-semialdehyde 2,1-aminomutase: PCC7418_2033.
  5-Aminolevulinate <=> Porphobilinogen. 2 5-Aminolevulinate <=> Porphobilinogen + 2 H2O (R00036, EC 4.2.1.24). Catalysed by porphobilinogen synthase: PCC7418_1244.
  Porphobilinogen <=> Hydroxymethylbilane. 4 Porphobilinogen + H2O <=> Hydroxymethylbilane + 4 Ammonia (R00084, EC 2.5.1.61). Catalysed by hydroxymethylbilane synthase: PCC7418_2654.
  Hydroxymethylbilane <=> Uroporphyrinogen III. Hydroxymethylbilane <=> Uroporphyrinogen III + H2O (R03165, EC 4.2.1.75). Catalysed by uroporphyrinogen-III synthase: PCC7418_0324.
  Uroporphyrinogen III <=> Precorrin 2. 2 S-Adenosyl-L-methionine + Uroporphyrinogen III <=> 2 S-Adenosyl-L-homocysteine + Precorrin 2 (R03194, EC 2.1.1.107). Catalysed by uroporphyrin-III C-methyltransferase: PCC7418_0402, PCC7418_2367.
  Isocitrate <=> 2-Oxoglutarate. Isocitrate + NAD+ <=> 2-Oxoglutarate + CO2 + NADH + H+ (R00709, EC 1.1.1.41). Catalysed by isocitrate dehydrogenase (NAD+): PCC7418_1745.
  3-Phospho-D-glycerate <=> 3-Phosphonooxypyruvate. 3-Phospho-D-glycerate + NAD+ <=> 3-Phosphonooxypyruvate + NADH + H+ (R01513, EC 1.1.1.95). Catalysed by D-3-phosphoglycerate dehydrogenase / 2-oxoglutarate reductase: PCC7418_2641.
  D-Fructose 6-phosphate <=> D-Erythrose 4-phosphate. D-Fructose 6-phosphate + Orthophosphate <=> Acetyl phosphate + D-Erythrose 4-phosphate + H2O (R00761, EC 4.1.2.22). Catalysed by xylulose-5-phosphate/fructose-6-phosphate phosphoketolase: PCC7418_1447, PCC7418_2870.
  D-Fructose 6-phosphate <=> D-Fructose 1,6-bisphosphate. Diphosphate + D-Fructose 6-phosphate <=> Orthophosphate + D-Fructose 1,6-bisphosphate (R00764, EC 2.7.1.90). Catalysed by ATP-dependent phosphofructokinase / diphosphate-dependent phosphofructokinase: PCC7418_0564.
  D-Ribose 5-phosphate <=> 5-Phospho-alpha-D-ribose 1-diphosphate. ATP + D-Ribose 5-phosphate <=> AMP + 5-Phospho-alpha-D-ribose 1-diphosphate (R01049, EC 2.7.6.1). Catalysed by ribose-phosphate pyrophosphokinase: PCC7418_3391.
  L-Serine <=> O-Acetyl-L-serine. L-Serine + Acetyl-CoA <=> O-Acetyl-L-serine + CoA (R00586, EC 2.3.1.30). Catalysed by serine O-acetyltransferase: PCC7418_1780, PCC7418_2102.
  Hydrogen sulfide + O-Acetyl-L-serine <=> Acetate + L-Cysteine. O-Acetyl-L-serine + Hydrogen sulfide <=> L-Cysteine + Acetate (R00897, EC 2.5.1.47). Catalysed by cysteine synthase: PCC7418_0968, PCC7418_1401, PCC7418_1772.
  L-Serine <=> 5,10-Methylenetetrahydromethanopterin. L-Serine + 5,6,7,8-Tetrahydromethanopterin <=> 5,10-Methylenetetrahydromethanopterin + Glycine + H2O (R09099, EC 2.1.2.1). Catalysed by glycine hydroxymethyltransferase: PCC7418_1525.
  2-Phospho-D-glycerate <=> 3-Phospho-D-glycerate (R01518, EC 5.4.2.12). Catalysed by 2,3-bisphosphoglycerate-independent phosphoglycerate mutase: PCC7418_3165.
  alpha-D-Glucose 6-phosphate <=> beta-D-Fructose 6-phosphate (R02740, EC 5.3.1.9). Catalysed by glucose-6-phosphate isomerase: PCC7418_3568.
  4-Hydroxybenzoate <=> Phenol. 4-Hydroxybenzoate <=> Phenol + CO2 (R01238, EC 4.1.1.61). Catalysed by flavin prenyltransferase: PCC7418_0947.
  S-(Hydroxymethyl)glutathione <=> S-Formylglutathione. S-(Hydroxymethyl)glutathione + NAD+ <=> S-Formylglutathione + NADH + H+ (R06983, EC 1.1.1.284). Catalysed by S-(hydroxymethyl)glutathione dehydrogenase / alcohol dehydrogenase: PCC7418_3313.
  S-Formylglutathione <=> Formate. S-Formylglutathione + H2O <=> Formate + Glutathione (R00527, EC 3.1.2.12). Catalysed by S-formylglutathione hydrolase: PCC7418_3314.
  Coenzyme F420 <=> Reduced coenzyme F420. Coenzyme F420 + Hydrogen <=> Reduced coenzyme F420 (R03025, EC 1.12.98.1). Catalysed by coenzyme F420 hydrogenase subunit beta: PCC7418_1410, PCC7418_1874.
  L-Aspartate 4-semialdehyde <=> (2S,4S)-4-Hydroxy-2,3,4,5-tetrahydrodipicolinate. L-Aspartate 4-semialdehyde + Pyruvate <=> (2S,4S)-4-Hydroxy-2,3,4,5-tetrahydrodipicolinate + H2O (R10147, EC 4.3.3.7). Catalysed by 4-hydroxy-tetrahydrodipicolinate synthase: PCC7418_3372.
  Xanthine <=> Urate. Xanthine + NAD+ + H2O <=> Urate + NADH + H+ (R02103, EC 1.17.1.4). Catalysed by xanthine dehydrogenase YagR molybdenum-binding subunit: PCC7418_2393; xanthine dehydrogenase YagS FAD-binding subunit: PCC7418_2394; xanthine dehydrogenase YagT iron-sulfur-binding subunit: PCC7418_2395.
  Urea <=> HCO3- + Ammonia. Urea + 2 H2O <=> HCO3- + 2 Ammonia (R13420, EC 3.5.1.5). Catalysed by urease subunit alpha: PCC7418_1518; urease subunit beta: PCC7418_1517; urease subunit gamma: PCC7418_1516.
  Ammonia <=> L-Glutamine. ATP + L-Glutamate + Ammonia <=> ADP + Orthophosphate + L-Glutamine (R00253, EC 6.3.1.2). Catalysed by glutamine synthetase: PCC7418_0399, PCC7418_2491.
  Sulfate <=> Adenylyl sulfate. ADP + Sulfate <=> Orthophosphate + Adenylyl sulfate (R00530, EC 2.7.7.5). Catalysed by sulfate adenylyltransferase (ADP) / ATP adenylyltransferase: PCC7418_2041.
  3'-Phosphoadenylyl sulfate <=> Adenylyl sulfate. 3'-Phosphoadenylyl sulfate + H2O <=> Adenylyl sulfate + Orthophosphate (R00508, EC 3.1.3.7). Catalysed by 3'(2'), 5'-bisphosphate nucleotidase: PCC7418_0549.
  Hydrogen sulfide <=> Polysulfide. n Hydrogen sulfide + n Quinone <=> Polysulfide + n Hydroquinone (R10152, EC 1.8.5.4). Catalysed by sulfide:quinone oxidoreductase: PCC7418_0797.
  Nitrogen <=> Ammonia. 16 ATP + Nitrogen + 8 Reduced ferredoxin + 8 H+ + 16 H2O <=> 16 Orthophosphate + 16 ADP + 8 Oxidized ferredoxin + 2 Ammonia + Hydrogen (R05185, EC 1.18.6.1). Catalysed by nitrogenase molybdenum-iron protein alpha chain: PCC7418_1786; nitrogenase iron protein NifH: PCC7418_1785; nitrogenase molybdenum-iron protein beta chain: PCC7418_1787.
  Thiosulfate <=> Sulfite. Thiosulfate + Cyanide ion <=> Sulfite + Thiocyanate (R01931, EC 2.8.1.1). Catalysed by thiosulfate/3-mercaptopyruvate sulfurtransferase: PCC7418_2275.
  UDP-glucose <=> UDP-glucuronate. UDP-glucose + H2O + 2 NAD+ <=> UDP-glucuronate + 2 NADH + 2 H+ (R00286, EC 1.1.1.22). Catalysed by UDPglucose 6-dehydrogenase: PCC7418_1923.
  Ethanol <=> Acetaldehyde. Ethanol + NAD+ <=> Acetaldehyde + NADH + H+ (R00754, EC 1.1.1.1). Catalysed by S-(hydroxymethyl)glutathione dehydrogenase / alcohol dehydrogenase: PCC7418_3313; acetaldehyde dehydrogenase / alcohol dehydrogenase: PCC7418_0532; alcohol dehydrogenase, propanol-preferring: PCC7418_2959.
  D-Fructose 1-phosphate <=> Glycerone phosphate. D-Fructose 1-phosphate <=> Glycerone phosphate + D-Glyceraldehyde (R02568, EC 4.1.2.13). Catalysed by fructose-bisphosphate aldolase, class I: PCC7418_2846; fructose-bisphosphate aldolase, class II: PCC7418_2847.
  beta-D-Glucose <=> beta-D-Glucose 6-phosphate. ATP + beta-D-Glucose <=> ADP + beta-D-Glucose 6-phosphate (R01600, EC 2.7.1.2). Catalysed by glucokinase: PCC7418_0494; glucokinase: PCC7418_0928.
  alpha-D-Glucose <=> alpha-D-Glucose 6-phosphate. ATP + alpha-D-Glucose <=> ADP + alpha-D-Glucose 6-phosphate (R01786, EC 2.7.1.2). Catalysed by glucokinase: PCC7418_0494; glucokinase: PCC7418_0928.
  D-Glucose 1-phosphate <=> alpha-D-Glucose 6-phosphate (R00959, EC 5.4.2.2). Catalysed by phosphoglucomutase: PCC7418_2237.
  Butanal <=> Butanoyl-CoA. Butanal + CoA + NAD+ <=> Butanoyl-CoA + NADH + H+ (R01172, EC 1.2.1.10). Catalysed by acetaldehyde dehydrogenase / alcohol dehydrogenase: PCC7418_0532.
  Benzoyl phosphate <=> Benzoate. Benzoyl phosphate + H2O <=> Benzoate + Orthophosphate (R01421, EC 3.6.1.7). Catalysed by acylphosphatase: PCC7418_1654.
  Pyridoxine <=> Pyridoxal. Pyridoxine + NADP+ <=> Pyridoxal + NADPH + H+ (R01708, EC 1.1.1.65). Catalysed by pyridoxine 4-dehydrogenase: PCC7418_2414.
  Pyridoxamine <=> Pyridoxal. Pyridoxamine + H2O + Oxygen <=> Pyridoxal + Ammonia + Hydrogen peroxide (R01710, EC 1.4.3.5). Catalysed by pyridoxamine 5'-phosphate oxidase: PCC7418_0281, PCC7418_2365.
  Pyridoxine <=> Pyridoxal. Pyridoxine + Oxygen <=> Pyridoxal + Hydrogen peroxide (R01711, EC 1.4.3.5). Catalysed by pyridoxamine 5'-phosphate oxidase: PCC7418_0281, PCC7418_2365.
  L-Homoserine <=> O-Phospho-L-homoserine. ATP + L-Homoserine <=> ADP + O-Phospho-L-homoserine (R01771, EC 2.7.1.39). Catalysed by homoserine kinase: PCC7418_3524.
  O-Phospho-L-homoserine <=> L-Threonine. O-Phospho-L-homoserine + H2O <=> L-Threonine + Orthophosphate (R01466, EC 4.2.3.1). Catalysed by threonine synthase: PCC7418_3257, PCC7418_3824.
  L-Threonine <=> Glycine. L-Threonine <=> Glycine + Acetaldehyde (R00751, EC 4.1.2.48). Catalysed by threonine aldolase: PCC7418_3628.
  L-Homoserine <=> L-Aspartate 4-semialdehyde. L-Homoserine + NAD+ <=> L-Aspartate 4-semialdehyde + NADH + H+ (R01773, EC 1.1.1.3). Catalysed by homoserine dehydrogenase: PCC7418_1573.
  L-Homoserine <=> L-Aspartate 4-semialdehyde. L-Homoserine + NADP+ <=> L-Aspartate 4-semialdehyde + NADPH + H+ (R01775, EC 1.1.1.3). Catalysed by homoserine dehydrogenase: PCC7418_1573.
  L-Homoserine <=> O-Succinyl-L-homoserine. Succinyl-CoA + L-Homoserine <=> CoA + O-Succinyl-L-homoserine (R01777, EC 2.3.1.46). Catalysed by homoserine O-acetyltransferase/O-succinyltransferase: PCC7418_0605.
  (S)-Lactate <=> Pyruvate. (S)-Lactate + NAD+ <=> Pyruvate + NADH + H+ (R00703, EC 1.1.1.27). Catalysed by L-lactate dehydrogenase: PCC7418_0509.
  LL-2,6-Diaminoheptanedioate <=> meso-2,6-Diaminoheptanedioate (R02735, EC 5.1.1.7). Catalysed by diaminopimelate epimerase: PCC7418_3517.
  meso-2,6-Diaminoheptanedioate <=> L-Lysine. meso-2,6-Diaminoheptanedioate <=> L-Lysine + CO2 (R00451, EC 4.1.1.20). Catalysed by diaminopimelate decarboxylase: PCC7418_0103, PCC7418_1040.
  2,3,4,5-Tetrahydrodipicolinate <=> (2S,4S)-4-Hydroxy-2,3,4,5-tetrahydrodipicolinate. 2,3,4,5-Tetrahydrodipicolinate + NAD+ + H2O <=> (2S,4S)-4-Hydroxy-2,3,4,5-tetrahydrodipicolinate + NADH + H+ (R04198, EC 1.17.1.8). Catalysed by 4-hydroxy-tetrahydrodipicolinate reductase: PCC7418_0503.
  2,3,4,5-Tetrahydrodipicolinate <=> (2S,4S)-4-Hydroxy-2,3,4,5-tetrahydrodipicolinate. 2,3,4,5-Tetrahydrodipicolinate + NADP+ + H2O <=> (2S,4S)-4-Hydroxy-2,3,4,5-tetrahydrodipicolinate + NADPH + H+ (R04199, EC 1.17.1.8). Catalysed by 4-hydroxy-tetrahydrodipicolinate reductase: PCC7418_0503.
  Protoanemonin <=> cis-Acetylacrylate. Protoanemonin + H2O <=> cis-Acetylacrylate (R05510, EC 3.1.1.45). Catalysed by carboxymethylenebutenolidase: PCC7418_1061.
  N-Succinyl-LL-2,6-diaminoheptanedioate <=> N-Succinyl-2-L-amino-6-oxoheptanedioate. N-Succinyl-LL-2,6-diaminoheptanedioate + 2-Oxoglutarate <=> N-Succinyl-2-L-amino-6-oxoheptanedioate + L-Glutamate (R04475, EC 2.6.1.17). Catalysed by acetylornithine/N-succinyldiaminopimelate aminotransferase: PCC7418_2652.
  cis-4-Carboxymethylenebut-2-en-4-olide <=> 2-Maleylacetate. cis-4-Carboxymethylenebut-2-en-4-olide + H2O <=> 2-Maleylacetate (R03893, EC 3.1.1.45). Catalysed by carboxymethylenebutenolidase: PCC7418_1061.
  Chloroacetaldehyde <=> Chloroacetic acid. Chloroacetaldehyde + NAD+ + H2O <=> Chloroacetic acid + NADH + H+ (R05286, EC 1.2.1.3). Catalysed by aldehyde dehydrogenase (NAD+): PCC7418_2179.
  trans-3-Chloro-2-propene-1-ol <=> trans-3-Chloroallyl aldehyde. trans-3-Chloro-2-propene-1-ol + NAD+ <=> trans-3-Chloroallyl aldehyde + NADH + H+ (R05233, EC 1.1.1.1). Catalysed by S-(hydroxymethyl)glutathione dehydrogenase / alcohol dehydrogenase: PCC7418_3313; acetaldehyde dehydrogenase / alcohol dehydrogenase: PCC7418_0532; alcohol dehydrogenase, propanol-preferring: PCC7418_2959.
  trans-3-Chloroallyl aldehyde <=> trans-3-Chloroacrylic acid. trans-3-Chloroallyl aldehyde + H2O <=> trans-3-Chloroacrylic acid + 2 H+ (R05237, EC 1.2.1.3). Catalysed by aldehyde dehydrogenase (NAD+): PCC7418_2179.
  cis-3-Chloro-2-propene-1-ol <=> cis-3-Chloroallyl aldehyde. cis-3-Chloro-2-propene-1-ol + NAD+ <=> cis-3-Chloroallyl aldehyde + NADH + H+ (R05234, EC 1.1.1.1). Catalysed by S-(hydroxymethyl)glutathione dehydrogenase / alcohol dehydrogenase: PCC7418_3313; acetaldehyde dehydrogenase / alcohol dehydrogenase: PCC7418_0532; alcohol dehydrogenase, propanol-preferring: PCC7418_2959.
  cis-3-Chloroallyl aldehyde <=> cis-3-Chloroacrylic acid. cis-3-Chloroallyl aldehyde + H2O <=> cis-3-Chloroacrylic acid + 2 H+ (R05238, EC 1.2.1.3). Catalysed by aldehyde dehydrogenase (NAD+): PCC7418_2179.
  cis-2-Chloro-4-carboxymethylenebut-2-en-1,4-olide <=> 2-Chloromaleylacetate. cis-2-Chloro-4-carboxymethylenebut-2-en-1,4-olide + H2O <=> 2-Chloromaleylacetate (R05511, EC 3.1.1.45). Catalysed by carboxymethylenebutenolidase: PCC7418_1061.
  trans-4-Carboxymethylenebut-2-en-4-olide <=> 2-Maleylacetate. trans-4-Carboxymethylenebut-2-en-4-olide + H2O <=> 2-Maleylacetate (R06838, EC 3.1.1.45). Catalysed by carboxymethylenebutenolidase: PCC7418_1061.
  1-Carboxybiuret <=> Urea-1,3-dicarboxylate. 1-Carboxybiuret + H2O <=> Urea-1,3-dicarboxylate + Ammonia (R12333, EC 3.5.1.131). Catalysed by 1-carboxybiuret hydrolase: PCC7418_0381.
  Biuret <=> Urea-1-carboxylate. Biuret + H2O <=> Urea-1-carboxylate + Ammonia (R05563, EC 3.5.1.84). Catalysed by biuret amidohydrolase: PCC7418_3339.
  2,5-Dichloro-carboxymethylenebut-2-en-4-olide <=> 2,5-Dichloro-4-oxohex-2-enedioate. 2,5-Dichloro-carboxymethylenebut-2-en-4-olide + H2O <=> 2,5-Dichloro-4-oxohex-2-enedioate (R06835, EC 3.1.1.45). Catalysed by carboxymethylenebutenolidase: PCC7418_1061.
  1-Hydroxymethylnaphthalene <=> 1-Naphthaldehyde. 1-Hydroxymethylnaphthalene + NAD+ <=> 1-Naphthaldehyde + NADH + H+ (R06917, EC 1.1.1.1). Catalysed by S-(hydroxymethyl)glutathione dehydrogenase / alcohol dehydrogenase: PCC7418_3313; acetaldehyde dehydrogenase / alcohol dehydrogenase: PCC7418_0532; alcohol dehydrogenase, propanol-preferring: PCC7418_2959.
  (2-Naphthyl)methanol <=> 2-Naphthaldehyde. (2-Naphthyl)methanol + NAD+ <=> 2-Naphthaldehyde + NADH + H+ (R06927, EC 1.1.1.1). Catalysed by S-(hydroxymethyl)glutathione dehydrogenase / alcohol dehydrogenase: PCC7418_3313; acetaldehyde dehydrogenase / alcohol dehydrogenase: PCC7418_0532; alcohol dehydrogenase, propanol-preferring: PCC7418_2959.
  5-Fluoromuconolactone <=> 2-Maleylacetate. 5-Fluoromuconolactone + H2O <=> 2-Maleylacetate + Hydrofluoric acid (R08120, EC 3.1.1.45). Catalysed by carboxymethylenebutenolidase: PCC7418_1061.
  4-Fluoromuconolactone <=> 2-Maleylacetate. 4-Fluoromuconolactone + H2O <=> 2-Maleylacetate + Hydrofluoric acid (R08121, EC 3.1.1.45). Catalysed by carboxymethylenebutenolidase: PCC7418_1061.
  2,3,5-Trichlorodienelactone <=> 2,3,5-Trichloromaleylacetate. 2,3,5-Trichlorodienelactone + H2O <=> 2,3,5-Trichloromaleylacetate (R09136, EC 3.1.1.45). Catalysed by carboxymethylenebutenolidase: PCC7418_1061.
  3-Chloro-2-methyldienelactone <=> 3-Chloro-2-methylmaleylacetate. 3-Chloro-2-methyldienelactone + H2O <=> 3-Chloro-2-methylmaleylacetate (R09220, EC 3.1.1.45). Catalysed by carboxymethylenebutenolidase: PCC7418_1061.
  2-Chloro-5-methyl-cis-dienelactone <=> 2-Chloro-5-methylmaleylacetate. 2-Chloro-5-methyl-cis-dienelactone + H2O <=> 2-Chloro-5-methylmaleylacetate (R09222, EC 3.1.1.45). Catalysed by carboxymethylenebutenolidase: PCC7418_1061.

Name of this pathway: Microbial metabolism in diverse environments - Halothece sp. PCC 7418
KEGG pathway hao01120
Class: Pathway map

[Modules complete in this genome]
  Pentose phosphate pathway (Pentose phosphate cycle) (M00004)
  Pentose phosphate pathway, oxidative phase, glucose-6P => ribulose-5P (M00006)
  Pentose phosphate pathway, non-oxidative phase, fructose-6P => ribose-5P (M00007)
  Assimilatory sulfate reduction, sulfate => H2S (M00176)
  Assimilatory nitrate reduction, nitrate => ammonia (M00531)
  Reductive pentose phosphate cycle (Calvin cycle) (M00165)
  Nitrogen fixation, nitrogen => ammonia (M00175)
